SRR9219854.asm1 (Gibbons-Lab/2021_microbiome_course_data): Redox Metabolism
Organism: an organism or community that the file does not name
5 reactions and 9 genes.
The model file names no subsystems; reactions are grouped by the subsystem or pathway that their identifiers have in BiGG, VMH, KEGG or MetaCyc, so a group may be only a fragment of its pathway.

1. Aldehyde dehydrogenase  formaldehyde  NAD (ALDD1), EC 1.2.1.46
   Formaldehyde + H2O + Nicotinamide adenine dinucleotide → Formate + 2 H+ + Nicotinamide adenine dinucleotide - reduced  (cytosol)
   Genes: k141_242_28 or k141_255_16 or k141_70_162

2. CYTBD2
   2 H+ [cytosol] + Menaquinol 8 [cytosol] + 0.5 O2 [cytosol] → H2O [cytosol] + 2 H+ [extracellular space] + Menaquinone 8 [cytosol]
   Genes: k141_239_11 and k141_53_160 and k141_53_70

3. Formyl coa hydrolase (FCOAH2), EC 3.1.2.10
   Formyl-CoA(4-) + H2O → Coenzyme A + Formate + H+  (cytosol)
   Genes: k141_70_45

4. CMCBTFL
   Carboxymycobactin T (R=8 carbon, final carbon is carboxyl group) [cytosol] + Iron (Fe3+) [extracellular space] → Iron(III) chelated carboxymycobactin T (R=8 carbon, final carbon is carboxyl group) [cytosol]
   Genes: k141_92_24 and k141_92_25

5. CMCBTFU
   Iron(III) chelated carboxymycobactin T (R=8 carbon, final carbon is carboxyl group) → Carboxymycobactin T (R=8 carbon, final carbon is carboxyl group) + Iron (Fe3+) + H+  (cytosol)
   Genes: k141_92_24 and k141_92_25